A KEGG organism pathway
Organism: Salmonella enterica subsp. enterica serovar Typhimurium T000240 (Prokaryotes > Bacteria > Enterobacteria > Salmonella)
The steps and any description are KEGG's general ones. This genome's genes are matched to them by orthology.

Genes
- ligA (STMDT12_C24450): NAD-dependent DNA ligase LigA [K01972; EC 6.5.1.2]
- ligB (STMDT12_C37960): NAD-dependent DNA ligase LigB [K01972; EC 6.5.1.2]
- STMDT12_C41440: DNA polymerase I [K02335; EC 2.7.7.7]
- uvrD (STMDT12_C41000): DNA-dependent helicase II [K03657; EC 5.6.2.4]
- uvrA (STMDT12_C43900): excinuclease ABC subunit A [K03701]
- uvrB (STMDT12_C08520): excinuclease ABC subunit B [K03702]
- uvrC (STMDT12_C19670): excinuclease ABC subunit C [K03703]
- STMDT12_C12350: transcriptional repressor UlaR [K03723; EC 5.6.2.4]

Name of this pathway: Nucleotide excision repair - Salmonella enterica subsp. enterica serovar Typhimurium T000240
KEGG pathway sem03420
Class: Genetic Information Processing > Replication and repair
